# Cardiolipin Biosynthesis CL(14:0/15:0/16:1(9Z)/18:3(9Z,12Z,15Z)) (SMP0096450, PW097473)

Organism: Drosophila melanogaster
Category: Metabolic

## Summary
Cardiolipin (CL) is an important component of the inner mitochondrial membrane where it constitutes about 20% of the total lipid composition. It is essential for the optimal function of numerous enzymes that are involved in mitochondrial energy metabolism (Wikipedia). Cardiolipin biosynthesis occurs mainly in the mitochondria, but there also exists an alternative synthesis route for CDP-diacylglycerol that takes place in the endoplasmic reticulum. This second route may supplement this pathway. All membrane-localized enzymes are coloured dark green in the image. First, dihydroxyacetone phosphate (or glycerone phosphate) from glycolysis is used by the cytosolic enzyme glycerol-3-phosphate dehydrogenase [NAD(+)] to synthesize sn-glycerol 3-phosphate. Second, the mitochondrial outer membrane enzyme glycerol-3-phosphate acyltransferase esterifies an acyl-group to the sn-1 position of sn-glycerol 3-phosphate to form 1-acyl-sn-glycerol 3-phosphate (lysophosphatidic acid or LPA). Third, the enzyme 1-acyl-sn-glycerol-3-phosphate acyltransferase converts LPA into phosphatidic acid (PA or 1,2-diacyl-sn-glycerol 3-phosphate) by esterifying an acyl-group to the sn-2 position of the glycerol backbone. PA is then transferred to the inner mitochondrial membrane to continue cardiolipin synthesis. Fourth, magnesium-dependent phosphatidate cytidylyltransferase catalyzes the conversion of PA into CDP-diacylglycerol. Fifth, CDP-diacylglycerol--glycerol-3-phosphate 3-phosphatidyltransferase synthesizes phosphatidylglycerophosphate (PGP). Sixth, phosphatidylglycerophosphatase and protein-tyrosine phosphatase dephosphorylates PGP to form phosphatidylglycerol (PG). Last, cardiolipin synthase catalyzes the synthesis of cardiolipin by transferring a phosphatidyl group from a second CDP-diacylglycerol to PG. It requires a divalent metal cation cofactor.

## Proteins
Phosphatidate cytidylyltransferase (CdsA-RA, B6IDT4); BcDNA.GH07066 (mino, Q9Y137); 1-acyl-sn-glycerol-3-phosphate acyltransferase (Agpat1, Q9VYJ4); Glycerol-3-phosphate dehydrogenase [NAD(+)], cytoplasmic (Gpdh, Q9VML0); CDP-diacylglycerol--glycerol-3-phosphate 3-phosphatidyltransferase (PL D, Q9VE36); Phosphatidylglycerophosphatase and protein-tyrosine phosphatase 1 (PTPMT1, Q9VCI6); Probable cardiolipin synthase (CMP-forming) (CLS, Q9VBN4)

## Metabolites
CDP-DG(14:0/15:0); CDP-DG(16:1(9Z)/18:3(9Z,12Z,15Z)); CL(14:0/15:0/16:1(9Z)/18:3(9Z,12Z,15Z)); Coenzyme A; Cytidine monophosphate; Cytidine triphosphate; Dihydroxyacetone phosphate; Glycerol 3-phosphate; Hydrogen Ion; LPA(14:0/0:0); NAD; NADH; PA(14:0/15:0); PG(14:0/15:0); PGP(14:0/15:0); Pentadecanoyl-CoA; Phosphate; Pyrophosphate; Tetradecanoyl-CoA; Water

## Steps
1. NADH + Dihydroxyacetone phosphate + Hydrogen Ion => NAD + Glycerol 3-phosphate; catalyst: Glycerol-3-phosphate dehydrogenase [NAD(+)], cytoplasmic (Gpdh)
2. Tetradecanoyl-CoA + Glycerol 3-phosphate => Coenzyme A + LPA(14:0/0:0); catalyst: BcDNA.GH07066 (mino)
3. Pentadecanoyl-CoA + LPA(14:0/0:0) => Coenzyme A + PA(14:0/15:0); catalyst: 1-acyl-sn-glycerol-3-phosphate acyltransferase (Agpat1)
4. Transport: PA(14:0/15:0) [Mitochondrial Outer Membrane] => PA(14:0/15:0) [Mitochondrial Inner Membrane]
5. Cytidine triphosphate + PA(14:0/15:0) => CDP-DG(14:0/15:0) + Pyrophosphate; catalyst: Phosphatidate cytidylyltransferase (CdsA-RA); EC 2.7.7.41
6. CDP-DG(14:0/15:0) + Glycerol 3-phosphate => Cytidine monophosphate + PGP(14:0/15:0); catalyst: CDP-diacylglycerol--glycerol-3-phosphate 3-phosphatidyltransferase (PL D); EC 2.7.8.5
7. Water + PGP(14:0/15:0) => PG(14:0/15:0) + Phosphate; catalyst: Phosphatidylglycerophosphatase and protein-tyrosine phosphatase 1 (PTPMT1)
8. PG(14:0/15:0) + CDP-DG(16:1(9Z)/18:3(9Z,12Z,15Z)) => Cytidine monophosphate + CL(14:0/15:0/16:1(9Z)/18:3(9Z,12Z,15Z)); catalyst: Probable cardiolipin synthase (CMP-forming) (CLS)

## Linked pathways
Glycolysis via Dihydroxyacetone phosphate